AGORA2 Enterococcus faecalis DAPTO 516: Glutathione metabolism
Organism: Enterococcus faecalis DAPTO 516
6 reactions and 8 genes.

1. Alanyl Aminopeptidase (Cys-Gly) (AMPTASECG), EC 3.4.11.1, 3.4.11.2, 3.4.11.23, 3.4.13.-, 3.4.13.18
   L-cysteinylglycine + H2O → L-cysteine + Glycine  (cytosol)
   Genes: HMPREF9493_RS03675 or HMPREF9493_RS15605

2. Gamma-Glutamylcysteine Synthetase (GLUCYS), EC 6.3.2.2
   ATP + L-cysteine + L-glutamate → ADP + gamma-L-Glutamyl-L-cysteine + H+ + phosphate  (cytosol)
   Genes: HMPREF9493_RS12820

3. Glutathione Synthetase (GTHS), EC 6.3.2.3
   ATP + gamma-L-Glutamyl-L-cysteine + Glycine → ADP + Reduced glutathione + H+ + phosphate  (cytosol)
   Genes: HMPREF9493_RS12820

4. glutathione:NADP+ oxidoreductase (CoA-acylating) (GLTNOR)
   CoA + Reduced glutathione + NADP+ ⇌ CoA-glutathione + NADPH  (cytosol)
   Genes: WP_002368360.1 or HMPREF9493_RS03980

5. glutathione disulfide reductase (GTHRD), EC 1.8.1.7
   2 Reduced glutathione + NADP+ ⇌ Oxidized glutathione + H+ + NADPH  (cytosol)
   Genes: HMPREF9493_RS12505

6. trypanothione:hydroperoxide oxidoreductase (TPTHOR)
   N1,N8-Bis(glutathionyl)spermidine + Hydroperoxide ⇌ H2O + ROH + Trypanothione disulfide  (cytosol)
   Genes: WP_002386234.1 or WP_002356396.1

Genes: HMPREF9493_RS03675, HMPREF9493_RS15605, WP_002368360.1, HMPREF9493_RS03980, HMPREF9493_RS12820, HMPREF9493_RS12505, WP_002386234.1, WP_002356396.1